Organism: Escherichia coli HS
Category: Metabolite Pathway / Metabolic
Propagated by homology from SMP0000957

## Description
Starting from L-threonine, this compound is deaminated through a threonine deaminase resulting in a hydrogen ion, a water molecule and a (2z)-2-aminobut-2-enoate. The latter compound then isomerizes to a 2-iminobutanoate, This compound then reacts spontaneously with hydrogen ion and a water molecule resulting in a ammonium and a 2-Ketobutyric acid. The latter compound interacts with CoA through a pyruvate formate-lyase / 2-ketobutyrate formate-lyase resulting in a formic acid and a propionyl-CoA. Propionyl-CoA can then be processed either into a 2-methylcitric acid or into a propanoyl phosphate. Propionyl-CoA interacts with oxalacetic acid and a water molecule through a 2-methylcitrate synthase resulting in a hydrogen ion, a CoA and a 2-Methylcitric acid.The latter compound is dehydrated through a 2-methylcitrate dehydratase resulting in a water molecule and cis-2-methylaconitate. The latter compound is then dehydrated by a bifunctional aconitate hydratase 2 and 2-methylisocitrate dehydratase resulting in a water molecule and methylisocitric acid. The latter compound is then processed by 2-methylisocitrate lyase resulting in a release of succinic acid and pyruvic acid. Succinic acid can then interact with a propionyl-CoA through a propionyl-CoA:succinate CoA transferase resulting in a propionic acid and a succinyl CoA. Succinyl-CoA is then isomerized through a methylmalonyl-CoA mutase resulting in a methylmalonyl-CoA. This compound is then decarboxylated through a methylmalonyl-CoA decarboxylase resulting in a release of Carbon dioxide and Propionyl-CoA. Propionyl-CoA interacts with a phosphate through a phosphate acetyltransferase / phosphate propionyltransferase resulting in a CoA and a propanoyl phosphate. Propionyl-CoA can react with a phosphate through a phosphate acetyltransferase / phosphate propionyltransferase resulting in a CoA and a propanoyl phosphate. The latter compound is then dephosphorylated through a ADP driven acetate kinase/propionate kinase protein complex resulting in an ATP and Propionic acid. Propionic acid can be processed by a reaction with CoA through a ATP-driven propionyl-CoA synthetase resulting in a pyrophosphate, an AMP and a propionyl-CoA.

## References
PMID 7751300, PMID 8265357, PMID 9278503, PMID 16738553, PMID 8508809, PMID 11782506, PMID 8202364, PMID 11422389, PMID 1355087, PMID 18950999, PMID 10769117

Pathway: Propanoate Metabolism (SMP0457183, PW475684)